butachlor degradation in Stanieria cyanosphaera
Subsystem of Stanieria-Cyanosphaera (paromita98/RECONSTRUCTION-OF-GENOME-SCALE-METABOLIC-MODEL), a genome-scale metabolic model of Stanieria cyanosphaera. It holds 3 reactions and 1 gene.

1. Chloroacetic acid halidohydrolase (rxn03599_c0), EC 3.8.1.3
   H2O + Chloroacetic acid ⇌ H+ + Glycolate + Cl-  (cytosol)
   Genes: NC_019748_1_1722643_1723506
   KEGG R05287; MetaNetX MNXR109458

2. rxn02050 (rxn02050_c0), EC 3.8.1.3
   H+ + Glycolate + F- ⇌ H2O + HFA  (cytosol)
   Genes: NC_019748_1_1722643_1723506
   KEGG R02857; MetaNetX MNXR107779

3. Haloacetate halidohydrolase (rxn06154_c0), EC 3.8.1.3
   H2O + Haloacetate ⇌ H+ + Glycolate + Halide  (cytosol)
   Genes: NC_019748_1_1722643_1723506
   MetaNetX MNXR107447